Porphyrin and chlorophyll metabolism in an organism or community that the file does not name
Subsystem of Tepidimicrobiaceae_MAG_12__testmultiplegenomes_RAST_fbamodel_SEED_model (TheMEMOLab/SalmonMicrobialGenomeAtlas_SMGA), a genome-scale metabolic model of an organism or community that the file does not name. It holds 15 reactions and 2 genes.
The model file names no subsystems; reactions are grouped by the subsystem or pathway that their identifiers have in BiGG, VMH, KEGG or MetaCyc, so a group may be only a fragment of its pathway.

reaction | equation | compartment | EC | gene rule | PMID
rxn03535_c0: ATP:cob(I)yrinic acid-a,c-diamide Cobeta-adenosyltransferase | ATP + H+ + Cob(I)yrinate diamide -> Triphosphate + Adenosyl cobyrinate diamide | cytosol_0 | 2.5.1.17 | Tepidimicrobiaceae_MAG_12__testmultiplegenomes.RAST.CDS.576 | -
rxn03540_c0: adenosylcobyric acid synthase (glutamine-hydrolysing) | 4 H2O + 4 ATP + 4 L-Glutamine + Adenosyl cobyrinate diamide -> 4 ADP + 4 Phosphate + 4 L-Glutamate + 4 H+ + Adenosylcobyric acid | cytosol_0 | 6.3.5.10 | Tepidimicrobiaceae_MAG_12__testmultiplegenomes.RAST.CDS.377 | -
rxn05029_c0: ATP:cobinamide Cobeta-adenosyltransferase | ATP + H+ + Cobinamide -> Triphosphate + Adenosyl cobinamide | cytosol_0 | 2.5.1.17 | Tepidimicrobiaceae_MAG_12__testmultiplegenomes.RAST.CDS.576 | -
rxn03536_c0: Adenosyl cobinamide kinase | Adenosyl cobinamide + ATP -> Adenosyl cobinamide phosphate + H+ + ADP | cytosol_0 | 2.7.1.156 | unknown gene | -
rxn03537_c0: Adenosyl cobinamide phosphate guanyltransferase | Adenosyl cobinamide phosphate + GTP -> Adenosylcobinamide-GDP + H+ + PPi | cytosol_0 | 2.7.7.62 | unknown gene | -
rxn03538_c0: Adenosylcobalamin 5'-phosphate synthase | alpha-Ribazole + Adenosylcobinamide-GDP -> Calomide + GMP + H+ | cytosol_0 | 2.7.8.26 | unknown gene | -
rxn01084_c0: ATP:cob(I)alamin Co-beta-adenosyltransferase | ATP + Cbl -> Calomide + Triphosphate | cytosol_0 | 2.5.1.17 | Tepidimicrobiaceae_MAG_12__testmultiplegenomes.RAST.CDS.576 | -
rxn02897_c0: Nicotinate nucleotide dimethylbenzimidazole phospho D ribosyltransferase | Nicotinate ribonucleotide + Dimethylbenzimidazole -> alpha-Ribazole 5'-phosphate + Niacin + H+ | cytosol_0 | 2.4.2.21 | unknown gene | -
rxn03150_c0: alpha-ribazole 5-phosphate phosphatase | alpha-Ribazole 5'-phosphate + H2O -> alpha-Ribazole + Phosphate | cytosol_0 | 3.1.3.73 | unknown gene | -
rxn00029_c0: 5 aminolevulinate hydro lyase adding 5 aminolevulinate and cyclizing porphobilinogen forming | 2 5-Aminolevulinate -> 2 H2O + Porphobilinogen + H+ | cytosol_0 | 4.2.1.24 | unknown gene | -
rxn00060_c0: porphobilinogen 4 2 carboxyethyl 3 carboxymethylpyrrol 2 ylmethyltransferase hydrolysing | 4 Porphobilinogen + H2O -> 4 NH3 + Hydroxymethylbilane | cytosol_0 | 2.5.1.61, 4.3.1.8 | unknown gene | -
rxn02264_c0: Hydroxymethylbilane hydro-lyase(cyclizing) | Hydroxymethylbilane -> H2O + UroporphyrinogenIII | cytosol_0 | 4.2.1.75 | unknown gene | -
rxn02287_c0: S-Adenosyl-L-methionine:uroporphyrin-III C-methyltransferase | 2 S-Adenosyl-L-methionine + UroporphyrinogenIII -> H+ + Precorrin 2 + 2 S-Adenosyl-homocysteine | cytosol_0 | 2.1.1.107 | unknown gene | -
rxn02774_c0: S-Adenosyl-L-methionine:uroporphyrin-III C-methyltransferase | NAD + Precorrin 2 -> NADH + Sirohydrochlorin + 2 H+ | cytosol_0 | 1.3.1.76 | unknown gene | -
rxn02056_c0: S-Adenosyl-L-methionine:uroporphyrin-III C-methyltransferase | Fe2+ + Sirohydrochlorin -> Siroheme + 2 H+ | cytosol_0 | 4.99.1.4 | unknown gene | -

Genes: Tepidimicrobiaceae_MAG_12__testmultiplegenomes.RAST.CDS.576, Tepidimicrobiaceae_MAG_12__testmultiplegenomes.RAST.CDS.377